# Biosynthesis of cofactors - Geminocystis sp. NIES-3709 (part 1 of 2)
KEGG pathway gen01240
Organism: Geminocystis sp. NIES-3709 (Prokaryotes > Bacteria > Cyanobacteriota > Geminocystis)
Derived from the reference map by orthology, which does not show that the pathway is active here.
Class: Pathway map

Heme biosynthesis, plants and bacteria, glutamate => heme (module M00121, complete in this genome):
(1) L-Glutamate => L-Glutamyl-tRNA(Glu). tRNA(Glu) + L-Glutamate + ATP <=> L-Glutamyl-tRNA(Glu) + Diphosphate + AMP (R05578, EC 6.1.1.17). Catalysed by glutamyl-tRNA synthetase: GM3709_2376.
(2) L-Glutamyl-tRNA(Glu) => (S)-4-Amino-5-oxopentanoate. L-Glutamyl-tRNA(Glu) + NADPH + H+ <=> (S)-4-Amino-5-oxopentanoate + tRNA(Glu) + NADP+ (R04109, EC 1.2.1.70). Catalysed by glutamyl-tRNA reductase: GM3709_1228.
(3) (S)-4-Amino-5-oxopentanoate => 5-Aminolevulinate. 5-Aminolevulinate <=> (S)-4-Amino-5-oxopentanoate (R02272, EC 5.4.3.8). Catalysed by glutamate-1-semialdehyde 2,1-aminomutase: GM3709_2646.
(4) 5-Aminolevulinate => Porphobilinogen. 2 5-Aminolevulinate <=> Porphobilinogen + 2 H2O (R00036, EC 4.2.1.24). Catalysed by porphobilinogen synthase: GM3709_1022.
(5) Porphobilinogen => Hydroxymethylbilane. 4 Porphobilinogen + H2O <=> Hydroxymethylbilane + 4 Ammonia (R00084, EC 2.5.1.61). Catalysed by hydroxymethylbilane synthase: GM3709_1858.
(6) Hydroxymethylbilane => Uroporphyrinogen III. Hydroxymethylbilane <=> Uroporphyrinogen III + H2O (R03165, EC 4.2.1.75). Catalysed by uroporphyrinogen-III synthase: GM3709_2194.
(7) Uroporphyrinogen III => Coproporphyrinogen III. Uroporphyrinogen III <=> Coproporphyrinogen III + 4 CO2 (R03197, EC 4.1.1.37). Catalysed by uroporphyrinogen decarboxylase: GM3709_1525.
(8) Coproporphyrinogen III => Protoporphyrinogen IX. Coproporphyrinogen III + Oxygen <=> Protoporphyrinogen IX + 2 CO2 + 2 H2O (R03220, EC 1.3.3.3). Catalysed by coproporphyrinogen III oxidase: GM3709_1535, GM3709_1623.
(9) Protoporphyrinogen IX => Protoporphyrin. Protoporphyrinogen IX + 3 Acceptor <=> Protoporphyrin + 3 Reduced acceptor (R12605, EC 1.3.99.-). Catalysed by protoporphyrinogen IX oxidase: GM3709_1789.
(10) Protoporphyrin => Heme. Protoporphyrin + Fe2+ <=> Heme + 2 H+ (R00310, EC 4.98.1.1). Catalysed by protoporphyrin/coproporphyrin ferrochelatase: GM3709_616, GM3709_995.

Pyrimidine ribonucleotide biosynthesis, UMP => UDP/UTP,CDP/CTP (module M00052, complete in this genome):
(1) UMP <=> UDP. ATP + UMP <=> ADP + UDP (R00158, EC 2.7.4.22). Catalysed by uridylate kinase: GM3709_101.
(2) UDP <=> UTP. ATP + UDP <=> ADP + UTP (R00156, EC 2.7.4.6). Catalysed by nucleoside-diphosphate kinase: GM3709_598.
(3) UTP => CTP. ATP + UTP + Ammonia <=> ADP + Orthophosphate + CTP (R00571, EC 6.3.4.2). Catalysed by CTP synthase: GM3709_459. Alternatively: ATP + UTP + L-Glutamine + H2O <=> ADP + Orthophosphate + CTP + L-Glutamate (R00573, EC 6.3.4.2). Catalysed by CTP synthase: GM3709_459.
(4) CTP <=> CDP. ATP + CDP <=> ADP + CTP (R00570, EC 2.7.4.6). Catalysed by nucleoside-diphosphate kinase: GM3709_598.

NAD biosynthesis, aspartate => quinolinate => NAD (module M00115, complete in this genome):
(1) L-Aspartate => Iminoaspartate. L-Aspartate + Oxygen <=> Iminoaspartate + Hydrogen peroxide (R00481, EC 1.4.3.16). Catalysed by L-aspartate oxidase: GM3709_219.
(2) Iminoaspartate => Quinolinate. Quinolinate + 2 H2O + Orthophosphate <=> Iminoaspartate + Glycerone phosphate (R04292, EC 2.5.1.72). Catalysed by quinolinate synthase: GM3709_1451.
(3) Quinolinate => Nicotinate D-ribonucleotide. Nicotinate D-ribonucleotide + Diphosphate + CO2 <=> Quinolinate + 5-Phospho-alpha-D-ribose 1-diphosphate (R03348, EC 2.4.2.19). Catalysed by nicotinate-nucleotide pyrophosphorylase (carboxylating): GM3709_2594.
(4) Nicotinate D-ribonucleotide => Deamino-NAD+. ATP + Nicotinate D-ribonucleotide <=> Diphosphate + Deamino-NAD+ (R03005, EC 2.7.7.18). Catalysed by nicotinate-nucleotide adenylyltransferase: GM3709_3313.
(5) Deamino-NAD+ => NAD+. ATP + Deamino-NAD+ + L-Glutamine + H2O <=> AMP + Diphosphate + NAD+ + L-Glutamate (R00257, EC 6.3.5.1). Catalysed by NAD+ synthase (glutamine-hydrolysing): GM3709_922.

Coenzyme A biosynthesis, pantothenate => CoA (module M00120, complete in this genome):
(1) Pantothenate => D-4'-Phosphopantothenate. ATP + Pantothenate <=> ADP + D-4'-Phosphopantothenate (R03018, EC 2.7.1.33). Catalysed by type III pantothenate kinase: GM3709_3660.
(2) D-4'-Phosphopantothenate => (R)-4'-Phosphopantothenoyl-L-cysteine. CTP + D-4'-Phosphopantothenate + L-Cysteine <=> CMP + Diphosphate + (R)-4'-Phosphopantothenoyl-L-cysteine (R04231, EC 6.3.2.5). Catalysed by phosphopantothenoylcysteine decarboxylase / phosphopantothenate---cysteine ligase: GM3709_1688.
(3) (R)-4'-Phosphopantothenoyl-L-cysteine => Pantetheine 4'-phosphate. (R)-4'-Phosphopantothenoyl-L-cysteine <=> Pantetheine 4'-phosphate + CO2 (R03269, EC 4.1.1.36). Catalysed by phosphopantothenoylcysteine decarboxylase / phosphopantothenate---cysteine ligase: GM3709_1688.
(4) Pantetheine 4'-phosphate => Dephospho-CoA. ATP + Pantetheine 4'-phosphate <=> Diphosphate + Dephospho-CoA (R03035, EC 2.7.7.3). Catalysed by pantetheine-phosphate adenylyltransferase: GM3709_520.
(5) Dephospho-CoA => CoA. ATP + Dephospho-CoA <=> ADP + CoA (R00130, EC 2.7.1.24). Catalysed by dephospho-CoA kinase: GM3709_1862.

Molybdenum cofactor biosynthesis, GTP => molybdenum cofactor (module M00880, complete in this genome):
(1) GTP => (8S)-3',8-Cyclo-7,8-dihydroguanosine 5'-triphosphate. GTP + S-Adenosyl-L-methionine + Reduced acceptor <=> (8S)-3',8-Cyclo-7,8-dihydroguanosine 5'-triphosphate + 5'-Deoxyadenosine + L-Methionine + Acceptor (R09394, EC 4.1.99.22). Catalysed by GTP 3',8-cyclase: GM3709_1264.
(2) (8S)-3',8-Cyclo-7,8-dihydroguanosine 5'-triphosphate => Precursor Z. (8S)-3',8-Cyclo-7,8-dihydroguanosine 5'-triphosphate + H2O <=> Precursor Z + Diphosphate (R11372, EC 4.6.1.17). Catalysed by cyclic pyranopterin monophosphate synthase: GM3709_272.
(3) Precursor Z => Molybdopterin. Precursor Z + 2 Thiocarboxy-[sulfur-carrier protein] <=> Molybdopterin + 2 Sulfur-carrier protein (R09395, EC 2.8.1.12). Catalysed by molybdopterin synthase catalytic subunit: GM3709_1660.
(4) Molybdopterin => Adenylated molybdopterin. ATP + Molybdopterin <=> Diphosphate + Adenylated molybdopterin (R09726, EC 2.7.7.75). Catalysed by molybdopterin adenylyltransferase: GM3709_89.
(5) Adenylated molybdopterin => Molybdoenzyme molybdenum cofactor. Adenylated molybdopterin + Molybdate <=> Molybdoenzyme molybdenum cofactor + AMP + H2O (R09735, EC 2.10.1.1). Catalysed by molybdopterin molybdotransferase: GM3709_2048.

Biotin biosynthesis, BioU pathway, pimeloyl-ACP/CoA => biotin (module M00950, complete in this genome):
(1) Pimeloyl-[acyl-carrier protein] => 8-Amino-7-oxononanoate. Pimeloyl-[acyl-carrier protein] + L-Alanine <=> 8-Amino-7-oxononanoate + Acyl-carrier protein + CO2 (R10124, EC 2.3.1.47). Catalysed by 8-amino-7-oxononanoate synthase: GM3709_1298.
(2) New starting compound: Pimeloyl-CoA => 8-Amino-7-oxononanoate. Pimeloyl-CoA + L-Alanine <=> 8-Amino-7-oxononanoate + CoA + CO2 (R03210, EC 2.3.1.47). Catalysed by 8-amino-7-oxononanoate synthase: GM3709_1298.
(3) 8-Amino-7-oxononanoate => 8-Amino-7-(carboxyamino)nonanoate. 8-Amino-7-oxononanoate + Protein lysine + CO2 <=> 8-Amino-7-(carboxyamino)nonanoate + [Protein]-(S)-2-amino-6-oxohexanoate (R12935, EC 2.6.1.121). Catalysed by 8-amino-7-oxononanoate carboxylating dehydrogenase: GM3709_3187.
(4) 8-Amino-7-(carboxyamino)nonanoate => Dethiobiotin. 8-Amino-7-(carboxyamino)nonanoate + ATP <=> Dethiobiotin + ADP + Orthophosphate (R12934, EC 6.3.3.3). Catalysed by dethiobiotin synthetase: GM3709_1995.
(5) Dethiobiotin => Biotin. Dethiobiotin + Sulfur donor + 2 S-Adenosyl-L-methionine + 2 e- + 2 H+ <=> Biotin + 2 L-Methionine + 2 5'-Deoxyadenosine (R01078, EC 2.8.1.6). Catalysed by biotin synthase: GM3709_1171.

Adenine ribonucleotide biosynthesis, IMP => ADP,ATP (module M00049, complete in this genome):
(1) IMP => N6-(1,2-Dicarboxyethyl)-AMP. GTP + IMP + L-Aspartate <=> GDP + Orthophosphate + N6-(1,2-Dicarboxyethyl)-AMP (R01135, EC 6.3.4.4). Catalysed by adenylosuccinate synthase: GM3709_2103.
(2) N6-(1,2-Dicarboxyethyl)-AMP => AMP. N6-(1,2-Dicarboxyethyl)-AMP <=> Fumarate + AMP (R01083, EC 4.3.2.2). Catalysed by adenylosuccinate lyase: GM3709_206.
(3) AMP => ADP. ATP + AMP <=> 2 ADP (R00127, EC 2.7.4.3). Catalysed by adenylate kinase: GM3709_2548, GM3709_3205.
(4) ADP => ATP. ATP + NDP <=> ADP + Nucleoside triphosphate (R00331, EC 2.7.4.6). Catalysed by nucleoside-diphosphate kinase: GM3709_598.

Lipoic acid biosynthesis, plants and bacteria, octanoyl-ACP => dihydrolipoyl-E2/H (module M00881, complete in this genome):
(1) Octanoyl-[acp] => [Lipoyl-carrier protein E2]-N6-octanoyl-L-lysine. Octanoyl-[acp] + Lipoyl-carrier protein E2 <=> [Lipoyl-carrier protein E2]-N6-octanoyl-L-lysine + Acyl-carrier protein (R12427, EC 2.3.1.181). Catalysed by lipoyl(octanoyl) transferase: GM3709_3006.
(2) [Lipoyl-carrier protein E2]-N6-octanoyl-L-lysine => Enzyme N6-(dihydrolipoyl)lysine. [Lipoyl-carrier protein E2]-N6-octanoyl-L-lysine + [Fe-S] cluster scaffold protein carrying a [4Fe-4S]2+ cluster + 2 S-Adenosyl-L-methionine + 2 Reduced [2Fe-2S] ferredoxin + 8 H+ <=> Enzyme N6-(dihydrolipoyl)lysine + [Fe-S] cluster scaffold protein + 2 Hydrogen sulfide + 4 Fe2+ + 2 L-Methionine + 2 5'-Deoxyadenosine + 2 Oxidized [2Fe-2S] ferredoxin (R12423, EC 2.8.1.8). Catalysed by lipoyl synthase: GM3709_3535, GM3709_813.
(3) From the substrate of step 1: Octanoyl-[acp] => [Glycine cleavage system H]-N6-octanoyl-L-lysine. Octanoyl-[acp] + Glycine cleavage system H <=> [Glycine cleavage system H]-N6-octanoyl-L-lysine + Acyl-carrier protein (R12428, EC 2.3.1.181). Catalysed by lipoyl(octanoyl) transferase: GM3709_3006.
(4) [Glycine cleavage system H]-N6-octanoyl-L-lysine => Dihydrolipoylprotein. [Glycine cleavage system H]-N6-octanoyl-L-lysine + [Fe-S] cluster scaffold protein carrying a [4Fe-4S]2+ cluster + 2 S-Adenosyl-L-methionine + 2 Reduced [2Fe-2S] ferredoxin + 8 H+ <=> Dihydrolipoylprotein + [Fe-S] cluster scaffold protein + 2 Hydrogen sulfide + 4 Fe2+ + 2 L-Methionine + 2 5'-Deoxyadenosine + 2 Oxidized [2Fe-2S] ferredoxin (R12424, EC 2.8.1.8). Catalysed by lipoyl synthase: GM3709_3535, GM3709_813.

Cobalamin biosynthesis, anaerobic, uroporphyrinogen III => sirohydrochlorin => cobyrinate a,c-diamide (module M00924, partly present):
(1) Uroporphyrinogen III => Precorrin 2. 2 S-Adenosyl-L-methionine + Uroporphyrinogen III <=> 2 S-Adenosyl-L-homocysteine + Precorrin 2 (R03194, EC 2.1.1.107). Catalysed by uroporphyrin-III C-methyltransferase: GM3709_31, GM3709_930.
(2) Precorrin 2 => Sirohydrochlorin. Reaction R03947. No gene is listed for this step.
(3) Sirohydrochlorin => Cobalt-sirohydrochlorin. Sirohydrochlorin + Cobalt ion <=> Cobalt-sirohydrochlorin + 2 H+ (R05807, EC 4.99.1.3). Catalysed by sirohydrochlorin cobaltochelatase: GM3709_1035, GM3709_2674.
(4) Cobalt-sirohydrochlorin => Cobalt-factor III. Cobalt-sirohydrochlorin + S-Adenosyl-L-methionine <=> Cobalt-factor III + S-Adenosyl-L-homocysteine (R05808, EC 2.1.1.151). Catalysed by precorrin-2/cobalt-factor-2 C20-methyltransferase: GM3709_2659.
(5) Cobalt-factor III => Cobalt-precorrin 4. S-Adenosyl-L-methionine + Cobalt-factor III + Reduced acceptor <=> S-Adenosyl-L-homocysteine + Cobalt-precorrin 4 + Acceptor (R11580, EC 2.1.1.272). Catalysed by cobalt-precorrin 5A hydrolase / cobalt-factor III methyltransferase / precorrin-3B C17-methyltransferase: GM3709_1596.
(6) Cobalt-precorrin 4 => Cobalt-precorrin 5A. Cobalt-precorrin 4 + S-Adenosyl-L-methionine <=> Cobalt-precorrin 5A + S-Adenosyl-L-homocysteine (R05810, EC 2.1.1.271). Catalysed by precorrin-4/cobalt-precorrin-4 C11-methyltransferase: GM3709_3185.
(7) Cobalt-precorrin 5A => Cobalt-precorrin 5B. Cobalt-precorrin 5A + H2O <=> Cobalt-precorrin 5B + Acetaldehyde (R07772, EC 3.7.1.12). Catalysed by cobalt-precorrin 5A hydrolase / cobalt-factor III methyltransferase / precorrin-3B C17-methyltransferase: GM3709_1596.
(8) Cobalt-precorrin 5B => Cobalt-precorrin 6. Cobalt-precorrin 5B + S-Adenosyl-L-methionine <=> Cobalt-precorrin 6 + S-Adenosyl-L-homocysteine (R07773, EC 2.1.1.195). Catalysed by cobalt-precorrin-5B (C1)-methyltransferase: GM3709_144.
(9) Cobalt-precorrin 6 => Cobalt-dihydro-precorrin 6. Cobalt-precorrin 6 + NADH + H+ <=> Cobalt-dihydro-precorrin 6 + NAD+ (R05812, EC 1.3.1.106). Catalysed by precorrin-6A/cobalt-precorrin-6A reductase: GM3709_2227.
(10) Cobalt-dihydro-precorrin 6 => Cobalt-precorrin 7. Cobalt-dihydro-precorrin 6 + S-Adenosyl-L-methionine <=> Cobalt-precorrin 7 + S-Adenosyl-L-homocysteine + CO2 (R07774, EC 2.1.1.196). Catalysed by precorrin-6B C5,15-methyltransferase / cobalt-precorrin-6B C5,C15-methyltransferase: GM3709_87; cobalt-precorrin-6B (C15)-methyltransferase: GM3709_494.
(11) Cobalt-precorrin 7 => Cobalt-precorrin 8. Cobalt-precorrin 7 + S-Adenosyl-L-methionine <=> Cobalt-precorrin 8 + S-Adenosyl-L-homocysteine (R07775, EC 2.1.1.289). Catalysed by precorrin-6B C5,15-methyltransferase / cobalt-precorrin-6B C5,C15-methyltransferase: GM3709_87.
(12) Cobalt-precorrin 8 <=> Cobyrinate (R05814, EC 5.4.99.60). Catalysed by precorrin-8X/cobalt-precorrin-8 methylmutase: GM3709_2236, GM3709_3414.
(13) Cobyrinate => Cob(II)yrinate a,c diamide. Cobyrinate + 2 L-Glutamine + 2 ATP + 2 H2O <=> Cob(II)yrinate a,c diamide + 2 L-Glutamate + 2 ADP + 2 Orthophosphate (R05815, EC 6.3.5.11). Catalysed by cobyrinic acid a,c-diamide synthase: GM3709_2189.

Phylloquinone biosynthesis, chorismate (+ phytyl-PP) => phylloquinol (module M00932, partly present):
(1) Chorismate <=> Isochorismate (R01717, EC 5.4.4.2). Catalysed by menaquinone-specific isochorismate synthase: GM3709_452.
(2) Isochorismate => 2-Succinyl-5-enolpyruvyl-6-hydroxy-3-cyclohexene-1-carboxylate. Isochorismate + 2-Oxoglutarate <=> 2-Succinyl-5-enolpyruvyl-6-hydroxy-3-cyclohexene-1-carboxylate + CO2 (R08165, EC 2.2.1.9). Catalysed by 2-succinyl-5-enolpyruvyl-6-hydroxy-3-cyclohexene-1-carboxylate synthase: GM3709_1484.
(3) 2-Succinyl-5-enolpyruvyl-6-hydroxy-3-cyclohexene-1-carboxylate => (1R,6R)-6-Hydroxy-2-succinylcyclohexa-2,4-diene-1-carboxylate. Reaction R08166. No gene is listed for this step.
(4) (1R,6R)-6-Hydroxy-2-succinylcyclohexa-2,4-diene-1-carboxylate => 2-Succinylbenzoate. 2-Succinylbenzoate + H2O <=> (1R,6R)-6-Hydroxy-2-succinylcyclohexa-2,4-diene-1-carboxylate (R04031, EC 4.2.1.113). Catalysed by o-succinylbenzoate synthase: GM3709_2123.
(5) 2-Succinylbenzoate => 2-Succinylbenzoyl-CoA. ATP + 2-Succinylbenzoate + CoA <=> AMP + Diphosphate + 2-Succinylbenzoyl-CoA (R04030, EC 6.2.1.26). Catalysed by o-succinylbenzoate---CoA ligase: GM3709_3282.
(6) 2-Succinylbenzoyl-CoA => 1,4-Dihydroxy-2-naphthoyl-CoA. 2-Succinylbenzoyl-CoA <=> 1,4-Dihydroxy-2-naphthoyl-CoA + H2O (R07263, EC 4.1.3.36). Catalysed by naphthoate synthase: GM3709_853.
(7) 1,4-Dihydroxy-2-naphthoyl-CoA => 1,4-Dihydroxy-2-naphthoate. 1,4-Dihydroxy-2-naphthoyl-CoA + H2O <=> 1,4-Dihydroxy-2-naphthoate + CoA (R07262, EC 3.1.2.28). Catalysed by 1,4-dihydroxy-2-naphthoyl-CoA hydrolase: GM3709_639.
(8) 1,4-Dihydroxy-2-naphthoate => 2-Carboxy-1,4-naphthoquinone. Reaction R12254. No gene is listed for this step.
(9) 2-Carboxy-1,4-naphthoquinone + Phytyl diphosphate => 2-Phytyl-1,4-naphthoquinone. Phytyl diphosphate + 2-Carboxy-1,4-naphthoquinone <=> 2-Phytyl-1,4-naphthoquinone + Diphosphate + CO2 (R12255, EC 2.5.1.130). Catalysed by 2-carboxy-1,4-naphthoquinone phytyltransferase: GM3709_1139.
(10) 2-Phytyl-1,4-naphthoquinone => Demethylphylloquinol. 2-Phytyl-1,4-naphthoquinone + NADPH + H+ <=> Demethylphylloquinol + NADP+ (R11061, EC 1.6.5.12). Catalysed by demethylphylloquinone reductase: GM3709_2091.
(11) Demethylphylloquinol => Phylloquinol. Demethylphylloquinol + S-Adenosyl-L-methionine <=> Phylloquinol + S-Adenosyl-L-homocysteine (R04994, EC 2.1.1.329). Catalysed by demethylphylloquinol methyltransferase: GM3709_1554.

Cobalamin biosynthesis, aerobic, uroporphyrinogen III => precorrin 2 => cobyrinate a,c-diamide (module M00925, partly present):
(1) Uroporphyrinogen III => Precorrin 2. Reaction R03194 (GM3709_31, GM3709_930), as in step 1 of module M00924.
(2) Precorrin 2 => Precorrin 3A. S-Adenosyl-L-methionine + Precorrin 2 <=> S-Adenosyl-L-homocysteine + Precorrin 3A + H+ (R03948, EC 2.1.1.130). Catalysed by precorrin-2/cobalt-factor-2 C20-methyltransferase: GM3709_2659.
(3) Precorrin 3A => Precorrin 3B. Reaction R05217. No gene is listed for this step.
(4) Precorrin 3B => Precorrin 4. S-Adenosyl-L-methionine + Precorrin 3B <=> S-Adenosyl-L-homocysteine + Precorrin 4 (R05180, EC 2.1.1.131). Catalysed by cobalt-precorrin 5A hydrolase / cobalt-factor III methyltransferase / precorrin-3B C17-methyltransferase: GM3709_1596.
(5) Precorrin 4 => Precorrin 5. S-Adenosyl-L-methionine + Precorrin 4 <=> S-Adenosyl-L-homocysteine + Precorrin 5 (R05181, EC 2.1.1.133). Catalysed by precorrin-4/cobalt-precorrin-4 C11-methyltransferase: GM3709_3185.
(6) Precorrin 5 => Precorrin 6X. Reaction R05219. No gene is listed for this step.
(7) Precorrin 6X => Precorrin 6Y. Precorrin 6Y + NADP+ <=> Precorrin 6X + NADPH + H+ (R05150, EC 1.3.1.54). Catalysed by precorrin-6A/cobalt-precorrin-6A reductase: GM3709_2227.
(8) Precorrin 6Y => Precorrin 8X. 2 S-Adenosyl-L-methionine + Precorrin 6Y <=> 2 S-Adenosyl-L-homocysteine + Precorrin 8X + CO2 (R05149, EC 2.1.1.132). Catalysed by precorrin-6B C5,15-methyltransferase / cobalt-precorrin-6B C5,C15-methyltransferase: GM3709_87.
(9) Precorrin 8X <=> Hydrogenobyrinate (R05177, EC 5.4.99.61). Catalysed by precorrin-8X/cobalt-precorrin-8 methylmutase: GM3709_2236, GM3709_3414.
(10) Hydrogenobyrinate => Hydrogenobyrinate a,c diamide. Hydrogenobyrinate + 2 L-Glutamine + 2 ATP + 2 H2O <=> Hydrogenobyrinate a,c diamide + 2 Orthophosphate + 2 L-Glutamate + 2 ADP (R05224, EC 6.3.5.9). Catalysed by cobyrinic acid a,c-diamide synthase: GM3709_2189.
(11) Hydrogenobyrinate a,c diamide => Cob(II)yrinate a,c diamide. Hydrogenobyrinate a,c diamide + Cobalt ion + ATP + H2O <=> Cob(II)yrinate a,c diamide + Orthophosphate + ADP + H+ (R05227, EC 6.6.1.2). Catalysed by cobaltochelatase CobN: GM3709_134.

Riboflavin biosynthesis, plants and bacteria, GTP => riboflavin/FMN/FAD (module M00125, partly present):
(1) GTP => 2,5-Diamino-6-(5-phospho-D-ribosylamino)pyrimidin-4(3H)-one. GTP + 4 H2O <=> Formate + 2,5-Diamino-6-(5-phospho-D-ribosylamino)pyrimidin-4(3H)-one + 2 Orthophosphate (R00425, EC 3.5.4.25). Catalysed by 3,4-dihydroxy 2-butanone 4-phosphate synthase / GTP cyclohydrolase II: GM3709_1009.
(2) 2,5-Diamino-6-(5-phospho-D-ribosylamino)pyrimidin-4(3H)-one => 5-Amino-6-(5'-phosphoribosylamino)uracil. 2,5-Diamino-6-(5-phospho-D-ribosylamino)pyrimidin-4(3H)-one + H2O <=> 5-Amino-6-(5'-phosphoribosylamino)uracil + Ammonia (R03459, EC 3.5.4.26). Catalysed by diaminohydroxyphosphoribosylaminopyrimidine deaminase / 5-amino-6-(5-phosphoribosylamino)uracil reductase: GM3709_3061.
(3) 5-Amino-6-(5'-phosphoribosylamino)uracil => 5-Amino-6-(5'-phospho-D-ribitylamino)uracil. 5-Amino-6-(5'-phospho-D-ribitylamino)uracil + NADP+ <=> 5-Amino-6-(5'-phosphoribosylamino)uracil + NADPH + H+ (R03458, EC 1.1.1.193). Catalysed by diaminohydroxyphosphoribosylaminopyrimidine deaminase / 5-amino-6-(5-phosphoribosylamino)uracil reductase: GM3709_3061.
(4) 5-Amino-6-(5'-phospho-D-ribitylamino)uracil => 5-Amino-6-(1-D-ribitylamino)uracil. Reaction R07280. No gene is listed for this step.
(5) New starting compound: D-Ribulose 5-phosphate => L-3,4-Dihydroxybutan-2-one 4-phosphate. D-Ribulose 5-phosphate <=> L-3,4-Dihydroxybutan-2-one 4-phosphate + Formate (R07281, EC 4.1.99.12). Catalysed by 3,4-dihydroxy 2-butanone 4-phosphate synthase / GTP cyclohydrolase II: GM3709_1009.
(6) 5-Amino-6-(1-D-ribitylamino)uracil + L-3,4-Dihydroxybutan-2-one 4-phosphate => 6,7-Dimethyl-8-(D-ribityl)lumazine. 5-Amino-6-(1-D-ribitylamino)uracil + L-3,4-Dihydroxybutan-2-one 4-phosphate <=> 6,7-Dimethyl-8-(D-ribityl)lumazine + 2 H2O + Orthophosphate (R04457, EC 2.5.1.78). Catalysed by 6,7-dimethyl-8-ribityllumazine synthase: GM3709_1060.
(7) 6,7-Dimethyl-8-(D-ribityl)lumazine => Riboflavin. 2 6,7-Dimethyl-8-(D-ribityl)lumazine <=> Riboflavin + 5-Amino-6-(1-D-ribitylamino)uracil (R00066, EC 2.5.1.9). Catalysed by riboflavin synthase: GM3709_1541.
(8) Riboflavin => FMN. ATP + Riboflavin <=> ADP + FMN (R00549, EC 2.7.1.26). Catalysed by riboflavin kinase / FMN adenylyltransferase: GM3709_2124.
(9) FMN => FAD. ATP + FMN <=> Diphosphate + FAD (R00161, EC 2.7.7.2). Catalysed by riboflavin kinase / FMN adenylyltransferase: GM3709_2124.
